AGORA2 Streptococcus pneumoniae 4075 00, a genome-scale metabolic model of Streptococcus pneumoniae 4075 00: subsystems with one or two reactions

Benzoate degradation
- 2-Hydroxymuconate ⇌ 4-Oxalocrotonate in the cytosol. 4-oxalocrotonate tautomerase (EC 5.3.2.6), encoded by CN28_RS06720.

Fatty acid oxidation
- acyl carrier protein + Acetyl-CoA ⇌ Acetyl-ACP + CoA in the cytosol. Acetyl Coenzyme A Acp Transacylase (EC 2.3.1.38), encoded by CN28_RS05150 and CN28_RS05125.
- acyl carrier protein + Malonyl-CoA ⇌ CoA + Malonyl-[acyl-carrier protein] in the cytosol. Malonyl Coenzyme A-Acp Transacylase (EC 2.3.1.85), encoded by CN28_RS05140.

Nucleotide salvage pathway
- Adenine + 5-Phospho-alpha-D-ribose 1-diphosphate → AMP + Diphosphate in the cytosol. Adenine Phosphoribosyltransferase (EC 2.4.2.7, 2.4.2.8), encoded by CN28_RS10120.
- 5-Phospho-alpha-D-ribose 1-diphosphate + uracil → Diphosphate + UMP in the cytosol. uracil phosphoribosyltransferase (EC 2.4.2.9), encoded by CN28_RS07795 and (CN28_RS08655 or CN28_RS07795).

Ascorbate and aldarate metabolism
- L-ascorbate-6-phosphate + H2O → 3-keto-L-gulonate-6-phosphate + H+ in the cytosol. L-ascorbate 6-phosphate lactonase (EC 3.1.1.-), encoded by CN28_RS12440.

Biotin metabolism
- Holocarboxylase (biotin covalent bound to Lys residue of apoC) + ATP + Bicarbonate → ADP + Carboxybiotin-carboxyl-carrier protein + H+ + phosphate in the cytosol. biotin-carboxyl-carrier-protein:carbon-dioxide ligase (ADP-forming), encoded by CN28_RS05165 and unknown gene and CN28_RS05155 and CN28_RS11590.

Citric acid cycle
- Fumarate + Menaquinol 8 → Menaquinone 8 + Succinate in the cytosol. fumarate reductase (EC 1.3.99.1), no gene assigned.
- 2-Demethylmenaquinol 8 + Fumarate → 2-Demethylmenaquinone 8 + Succinate in the cytosol. fumarate reductase (EC 1.3.99.1), no gene assigned.

Nucleotide sugar metabolism
- dTTP + D-Glucose 1-phosphate + H+ → dTDP-glucose(2-) + Diphosphate in the cytosol. Glucose-1-Phosphate Thymidylyltransferase (EC 2.7.7.24), encoded by CN28_RS04920.
- dTDP-glucose(2-) → dTDP-4-dehydro-6-deoxy-alpha-D-glucose(2-) + H2O in the cytosol. DTDPglucose 4, 6-Dehydratase (EC 4.2.1.46), encoded by CN28_RS04930.

Lipopolysaccharide biosynthesis
- phosphate + Sucrose ⇌ D-Fructose + D-Glucose 1-phosphate in the cytosol. Glucosyltransferase IV, reversible (EC 2.4.1.-), encoded by CN28_RS11555.
- dTDP-4-dehydro-6-deoxy-L-mannose(2-) + H+ + NADPH ⇌ dTDP-L-rhamnose + NADP+ in the cytosol. dTDP-4-dehydrorhamnose reductase, reversible (EC 1.1.1.133), encoded by CN28_RS04935.

tRNA Charging
- L-Glutamyl-tRNA(Glu) + H+ + NADPH → L-Glutamate 1-semialdehyde + NADP+ + tRNA (Glu) in the cytosol. glutamyl-tRNA reductase (EC 1.2.1.70), no gene assigned.
- ATP + L-glutamate + tRNA (Glu) → AMP + L-Glutamyl-tRNA(Glu) + Diphosphate in the cytosol. Glutamyl-tRNA synthetase (EC 6.1.1.17), encoded by CN28_RS12725.

Miscellaneous
- CO2 + H2O ⇌ H+ + Bicarbonate in the cytosol. Carboxylic Acid Dissociation (EC 4.2.1.1), encoded by CN28_RS03300.

Biosynthesis of siderophore group nonribosomal peptides
- H2O + Isochorismate → 2,3-Dihydro-2,3-dihydroxybenzoate + Pyruvate in the cytosol. isochorismatase (EC 3.3.2.1), encoded by CN28_RS10915.

Glyoxylate and dicarboxylate metabolism
- 2-phosphonatoglycolate(3-) + H2O → glycolate + phosphate in the cytosol. Phosphoglycolate Phosphatase (EC 3.1.3.18), encoded by CN28_RS03665.

Oxidative phosphorylation
- H2O + Diphosphate → H+ + 2 phosphate in the cytosol. Inorganic Diphosphatase (EC 3.6.1.1), encoded by CN28_RS09900.

Lipoate metabolism
- ATP + Lipoate ⇌ lipoyl-AMP(1-) + Diphosphate in the cytosol. RE1944 (EC 2.3.1.65), encoded by CN28_RS07280.

ROS detoxification
- 2 H+ + 2 superoxide → Hydrogen peroxide + O2 in the cytosol. Superoxide Dismutase (EC 1.15.1.1), encoded by CN28_RS08565.
- Hydrogen peroxide + Reduced thioredoxin → 2 H2O + Oxidized thioredoxin in the cytosol. hydrogen peroxide reductase (thioredoxin) (EC 1.11.1.7), encoded by CN28_RS10975.

Others
- H2O + Peptide-L-methionine + Oxidized thioredoxin ⇌ Peptide-L-methionine (R)-S-oxide + Reduced thioredoxin in the cytosol. Peptide-methionine thioredoxin-disulfide S-oxidoreductase, encoded by CN28_RS07950 or CN28_RS09020.

Sulfur metabolism
- H+ + NADPH + Oxidized thioredoxin ⇌ NADP+ + Reduced thioredoxin in the cytosol. Thioredoxin reductase (EC 1.8.1.9), encoded by CN28_RS08390 or CN28_RS10050.

Methane metabolism
- formaldehyde + D-xylulose 5-phosphate(2-) ⇌ glycerone + Glyceraldehyde 3-phosphate in the cytosol. D-Xylulose-5-phosphate:formaldehyde glycolaldehydetransferase, no gene assigned.

Unassigned
- ATP + D-glycerate → 3-Phospho-D-glycerate + ADP + H+ in the cytosol. ATP:(R)-Glycerate 3-Phosphotransferase Ec:2.7.1.31, encoded by CN28_RS07210 or CN28_RS04075 or CN28_RS09460.